One subsystem of protein (wtscott31/megasphaera-mjr8396c-gem), a genome-scale metabolic model of Bifidobacterium adolescentis: 3 reactions and 1 gene.

1. ATP:D-tagatose-6-phosphate 1-phosphotransferase, EC 2.7.1.11
   ATP + D-Tagatose 6-phosphate => H+ + ADP + D-Tagatose 1,6-biphosphate  (cytosol)

2. Lactose 6-phosphate 6-phosphogalactohydrolase, EC 3.2.1.85
   H2O + Lactose-6-phosphate => beta-D-Glucose + 6-Phospho-D-galactose  (cytosol)
   Genes: WP_038443813.1

3. 6-phospho-beta-galactosidase, EC 3.2.1.85
   H2O + Lactose-6-phosphate => D-Glucose + 6-Phospho-D-galactose  (cytosol)
   Genes: WP_038443813.1

Subsystem: lactose and galactose degradation I